2121.6 (emmamglass/ProbioticsAndWomensHealth): Nicotinate and nicotinamide metabolism
Organism: Metamycoplasma orale
7 reactions and 6 genes.
The model file names no subsystems; reactions are grouped by the subsystem or pathway that their identifiers have in BiGG, VMH, KEGG or MetaCyc, so a group may be only a fragment of its pathway.
Identifiers like mhyv:MHSN_01130 are KEGG genes, often of other species, which seem to stand in for this genome's matching genes.

reaction | equation | compartment | EC | gene rule | PMID
rxn35311_c: Atp:Nicotinamide-Nucleotide Adenylyltransferase, Nucleus | Nicotinamide ribonucleotide + ATP ⇌ NAD + PPi | cytosol | 2.7.7.1, 2.7.7.18 | mhyv:MHSN_01130 | -
rxn35310_c: Atp:Nicotinamide-Nucleotide Adenylyltransferase, Nucleus | Nicotinate ribonucleotide + ATP → Deamido-NAD + PPi | cytosol | 2.7.7.1, 2.7.7.18 | mhyv:MHSN_01130 | -
rxn32216_c: Nad(+) Synthetase | ATP + NH3 + Deamido-NAD → NAD + PPi + AMP + 2 H+ | cytosol | 6.3.1.5, 6.3.5.1 | mclo:DK849_01995 | -
rxn31946_c: Nicotinate Phosphoribosyltransferase | PPi + Nicotinate ribonucleotide ⇌ Niacin + PRPP | cytosol | 2.4.2.11 | aaxa:NCTC10138_01451 or mclo:DK849_00815 | -
rxn01647_c: Nicotinate D-ribonucleoside:orthophosphate ribosyltransferase | Nicotinate D-ribonucleoside + Phosphate ⇌ H+ + Niacin + Ribose 1-phosphate | cytosol | 2.4.2.1 | mhyv:MHSN_02015 | -
rxn38280_c: Nicotinamidase | H2O + Nicotinamide ⇌ NH3 + Niacin | cytosol | 3.5.1.19, 3.5.1.4 | dae:Dtox_2831 | -
rxn01646_c: N-Ribosylnicotinamide:orthophosphate ribosyltransferase | N-Ribosylnicotinamide + Phosphate ⇌ Nicotinamide + H+ + Ribose 1-phosphate | cytosol | 2.4.2.1 | mhyv:MHSN_02015 | -

Genes: mhyv:MHSN_01130, aaxa:NCTC10138_01451, mclo:DK849_00815, mclo:DK849_01995, mhyv:MHSN_02015, dae:Dtox_2831